One subsystem of Serinicoccus-marinus (paromita98/RECONSTRUCTION-OF-GENOME-SCALE-METABOLIC-MODEL), a genome-scale metabolic model of Serinicoccus marinus: 12 reactions and 7 genes.

1. ubiquinol---cytochrome-c reductase, EC 7.1.1.8, 1.10.2.2
   2 Cytochrome c3+ [extracellular space] + Ubiquinol-8 [extracellular space] → 2 H+ [cytosol] + 2 Cytochrome c2+ [extracellular space] + Ubiquinone-8 [extracellular space]
   Genes: NZ_CP043808_1_1119007_1120410

2. Ferrocytochrome-c:oxygen oxidoreductase, EC 1.9.3.1
   4 H+ + O2 + 4 Cytochrome c2+ → 2 H2O + 4 Cytochrome c3+  (cytosol)
   Genes: NZ_CP043808_1_1110641_1111429 and NZ_CP043808_1_1111501_1113207

3. Ubiquinol:ferricytochrome-c oxidoreductase, EC 7.1.1.8, 1.10.2.2
   2 Cytochrome c3+ + QH2 → 2 H+ + 2 Cytochrome c2+ + Q  (cytosol)
   Genes: NZ_CP043808_1_1119007_1120410

4. cytochrome-c reductase (menaquinol 7: 3 protons), EC 7.1.1.8, 1.10.2.2
   H+ [cytosol] + 2 Cytochrome c3+ [cytosol] + mql7 [cytosol] ⇌ 2 Cytochrome c2+ [cytosol] + 3 H+ [extracellular space] + Menaquinone 7 [cytosol]
   Genes: NZ_CP043808_1_1119007_1120410

5. NADH:ubiquinone oxidoreductase, EC 1.6.5.9
   H+ + NADH + Q → NAD + QH2  (cytosol)
   Genes: NZ_CP043808_1_2603597_2602425 and (NZ_CP043808_1_2613007_2611793 or NZ_CP043808_1_3171083_3169851)

6. cytochrome-c reductase (ubiquinol8: 4 protons translocated), EC 7.1.1.8, 1.10.2.2
   2 Cytochrome c3+ [cytosol] + Ubiquinol-8 [cytosol] → 2 Cytochrome c2+ [cytosol] + 2 H+ [extracellular space] + Ubiquinone-8 [cytosol]
   Genes: NZ_CP043808_1_1119007_1120410

7. fumarate reductase, EC 1.3.5.1
   Fumarate + Menaquinol 8 → Succinate + Menaquinone 8  (cytosol)
   Genes: NZ_CP043808_1_520399_521127

8. fumarate reductase complex (i.e. FRD, involved in anaerobic respiration, repressed in aerobic respiration), EC 1.3.5.1
   Succinate + Ubiquinone-8 → Fumarate + Ubiquinol-8  (cytosol)

9. fumarate reductase, EC 1.3.5.1
   Fumarate + 2-Demethylmenaquinol 8 → Succinate + 2-Demethylmenaquinone 8  (cytosol)
   Genes: NZ_CP043808_1_520399_521127

10. Succinic dehydrogenase, EC 1.3.5.1
   Succinate + Ubiquinone-6 → Fumarate + Ubiquinol-6  (cytosol)

11. succinate dehydrogenase (menaquinol 7:0 proton), EC 1.3.5.1
   Fumarate [cytosol] + mql7 [extracellular space] ⇌ Succinate [cytosol] + Menaquinone 7 [extracellular space]
   Genes: NZ_CP043808_1_520399_521127

12. succinate dehydrogenase (methylmenaquinol 7: 0proton), EC 1.3.5.1
   Fumarate [cytosol] + methymenaquinol 7 [extracellular space] → Succinate [cytosol] + methylmenaquinone 7 [extracellular space]
   Genes: NZ_CP043808_1_520399_521127

Subsystem: aerobic respiration II (cytochrome c) (yeast)